One subsystem of AGORA2 Streptococcus dysgalactiae subsp equisimilis ATCC 12394, a genome-scale metabolic model of Streptococcus dysgalactiae subsp equisimilis ATCC 12394, version 2.01: 16 reactions and 13 genes.

- S-Adenosyl-L-methionine + zymosterol ⇌ S-Adenosyl-L-homocysteine + Fecosterol + H+ in the cytosol. S-Adenosyl-L-methionine:zymosterol C-methyltransferase, encoded by SDE12394_RS04380 or I6H74_RS05820.
- S-Adenosyl-L-methionine + Cycloartenol ⇌ 24-Methylenecycloartanol + S-Adenosyl-L-homocysteine + H+ in the cytosol. S-Adenosyl-L-methionine: Cycloartenol Methyltransferase, encoded by I6H74_RS05820 or SDE12394_RS04380.
- Caffeoyl-CoA + Pelargonidin 3,5-di-beta-D-glucoside ⇌ CoA + H+ + Pelargonidin 3-glucoside 5-caffeoylglucoside in the cytosol. hydroxycinnamoyl-CoA:anthocyanidin 3,5-diglucoside 5-O-glucoside-6-O-hydroxycinnamoyltransferase, encoded by SDE12394_RS02430.
- Caffeoyl-CoA + Delphinidin 3,5-diglucoside ⇌ CoA + Delphinidin 3-glucoside 5-caffoyl-glucoside + H+ in the cytosol. hydroxycinnamoyl-CoA:anthocyanidin 3,5-diglucoside 5-O-glucoside-6-O-hydroxycinnamoyltransferase, encoded by SDE12394_RS02430.
- 4-coumaroyl-CoA(4-) + Pelargonidin 3,5-di-beta-D-glucoside ⇌ Pelargonidin 3-O-beta-D-glucoside 5-O-(6-coumaroyl-beta-D-glucoside) + CoA in the cytosol. hydroxycinnamoyl-CoA:anthocyanidin 3,5-diglucoside 5-O-glucoside-6-O-hydroxycinnamoyltransferase, encoded by SDE12394_RS02430.
- 4-coumaroyl-CoA(4-) + Delphinidin 3,5-diglucoside ⇌ Delphinidin 3-O-beta-D-glucoside 5-O-(6-coumaroyl-beta-D-glucoside) + CoA in the cytosol. hydroxycinnamoyl-CoA:anthocyanidin 3,5-diglucoside 5-O-glucoside-6-O-hydroxycinnamoyltransferase, encoded by SDE12394_RS02430.
- Caffeoyl-CoA + Cyanin ⇌ Cyanidin 3-glucoside 5-caffeoylglucoside + CoA + H+ in the cytosol. hydroxycinnamoyl-CoA:anthocyanidin 3,5-diglucoside 5-O-glucoside-6-O-hydroxycinnamoyltransferase, encoded by SDE12394_RS02430.
- 4-coumaroyl-CoA(4-) + Cyanin ⇌ Cyanidin 3-O-beta-D-glucoside 5-O-(6-coumaroyl-beta-D-glucoside) + CoA in the cytosol. hydroxycinnamoyl-CoA:anthocyanidin 3,5-diglucoside 5-O-glucoside-6-O-hydroxycinnamoyltransferase, encoded by SDE12394_RS02430.
- 4-Methylumbelliferyl acetate + H2O ⇌ Acetate + H+ + Hymecromone in the cytosol. 4-Methylumbelliferyl-acetate acylhydrolase, encoded by I6H74_RS07790.
- NAD+ + (R)-Mandelate ⇌ Benzoylformate + H+ + NADH in the cytosol. (R)-mandelate:NAD+ 2-oxidoreductase, encoded by SDE12394_RS05505 or WP_014612290.1.
- H2O + NAD+ + (R)-(+)-Citronellal ⇌ Citronellate + 2 H+ + NADH in the cytosol. (R)-(+)-Citronellal:NAD+ Oxidoreductase, encoded by SDE12394_RS05505 or WP_014612290.1.
- H2O + NAD+ + (S)-3,7-Dimethyloct-6-enal ⇌ Citronellate + 2 H+ + NADH in the cytosol. (S)-(-)-Citronellal:NAD+ Oxidoreductase, encoded by SDE12394_RS05505 or WP_014612290.1.
- NADP+ + Thiomorpholine 3-carboxylate ⇌ 3,4-Dehydrothiomorpholine-3-carboxylate + H+ + NADPH in the cytosol. thiomorpholine-3-carboxylate:NADP+ 5,6-oxidoreductase, encoded by WP_014612368.1 or WP_003057874.1 or WP_014612427.1.
- NAD+ + Thiomorpholine 3-carboxylate ⇌ 3,4-Dehydrothiomorpholine-3-carboxylate + H+ + NADH in the cytosol. thiomorpholine-3-carboxylate:NAD+ 5,6-oxidoreductase, encoded by WP_003057874.1 or WP_014612427.1 or WP_014612368.1.
- Violaxanthin ⇌ Neoxanthin in the cytosol. violaxanthin-neoxanthin isomerase (epoxide-opening), encoded by I6H74_RS09305 or SDE12394_RS07305 or I6H74_RS00580 or I6H74_RS03540.
- 9-cis-Neoxanthin ⇌ 9-cis-Violaxanthin in the cytosol. violaxanthin-neoxanthin isomerase (epoxide-opening), encoded by I6H74_RS03540 or I6H74_RS00580 or SDE12394_RS07305 or I6H74_RS09305.

Genes: SDE12394_RS04380, I6H74_RS05820, SDE12394_RS02430, I6H74_RS07790, SDE12394_RS05505, WP_014612290.1, WP_014612368.1, WP_003057874.1, WP_014612427.1, I6H74_RS09305, SDE12394_RS07305, I6H74_RS00580, I6H74_RS03540

Subsystem: Flavonoid, isoflavonoid, and polyphenol metabolism